Bile acid synthesis in Mus musculus
Subsystem of Mus musculus (SchroederLabWSU/ecMMU1868-TPS), a genome-scale metabolic model of Mus musculus. It holds 185 reactions and 75 genes.

reaction | equation | compartment | EC | gene rule | PMID
Aldo-keto reductase family 1, member D1 (delta 4-3-ketosteroid-5-beta-reductase) | H+ + NADPH + 7Alpha-Hydroxycholest-4-En-3-One => NADP+ + 7Alpha-Hydroxy-5Beta-Cholestan-3-One | cytoplasm | 1.3.99.6 | Akr1d1 | -
Aldo-keto reductase family 1, member C4 (chlordecone reductase; 3-alpha hydroxysteroid dehydrogenase, type I; dihydrodiol dehydrogenase 4) | H+ + NADH + 7Alpha-Hydroxy-5Beta-Cholestan-3-One => NAD+ + 5Beta-Cholestane-3Alpha,7Alpha-Diol | cytoplasm | 1.1.1.50 | Akr1c6 | -
3alpha,7alpha-Dihydroxy-5beta-cholestane:NADP+ oxidoreductase (B-specific); 3alpha,7alpha-Dihydroxy-5beta-cholestane:NADP+ oxidoreductase Bile acid biosynthesis EC:1.1.1.50 | NADP+ + 5Beta-Cholestane-3Alpha,7Alpha-Diol <=> H+ + NADPH + 7Alpha-Hydroxy-5Beta-Cholestan-3-One | cytoplasm | - | Akr1c6 | -
RE1826 | H+ + NADPH + Oxygen + 5Beta-Cholestane-3Alpha,7Alpha-Diol => 5Beta-Cholestane-3Alpha,7Alpha,27-Triol + H2O + NADP+ | cytoplasm | - | - | -
RE1804 | 5Beta-Cholestane-3Alpha,7Alpha,27-Triol + NAD+ <=> H+ + NADH + 3Alpha,7Alpha-Dihydroxy-5Beta-Cholestan-26-Al | cytoplasm | - | - | -
3Alpha, 7Alpha-Dihydroxy-5Beta-Cholestan-26-Al:NAD+ Oxidoreductase Bile Acid Biosynthesis | H2O + NAD+ + 3Alpha,7Alpha-Dihydroxy-5Beta-Cholestan-26-Al <=> 3Alpha,7Alpha-Dihydroxy-5Beta-Cholestanate + 2 H+ + NADH | cytoplasm | - | Aldh3a2 or Aldh2 or Aldh1b1 or Aldh9a1 or Aldh7a1 | -
RE1807 | H2O + NADP+ + 3Alpha,7Alpha-Dihydroxy-5Beta-Cholestan-26-Al <=> 3Alpha,7Alpha-Dihydroxy-5Beta-Cholestanate + 2 H+ + NADPH | cytoplasm | - | - | -
Activation of Bile Acid, 3A, 7A-Dihydroxycoprostanic Acid | ATP + CoA + 3Alpha,7Alpha-Dihydroxy-5Beta-Cholestanate => AMP + 3Alpha,7Alpha-Dihydroxy-5Beta-Cholestanoyl Coenzyme A + Diphosphate | cytoplasm | - | - | -
Propionyl Coenzyme A C2-Trimethyltridecanoyltransferase | CoA + 3Alpha,7Alpha-Dihydroxy-5Beta-Cholestanoyl Coenzyme A + Oxygen => Chenodeoxycholoyl Coenzyme A + H2O + Propanoyl Coenzyme A | cytoplasm | - | - | -
Glycine N-choloyltransferase EC:2.3.1.65 | Chenodeoxycholoyl Coenzyme A + Glycine <=> CoA + Glycochenodeoxycholate | cytoplasm | - | Baat | -
Glycochenodeoxycholic acid sulfotransferase | Glycochenodeoxycholate + 3'-Phosphoadenylyl Sulfate => Glycochenodeoxycholic acid 3-sulfate + H+ + Adenosine 3,5-Bismonophosphate | cytoplasm | - | Sult2a1 or Sult2a6 or Sult2a5 or Sult2a3 or Sult2a4 | -
Palmitoyl Coenzyme A Hydrolase | Chenodeoxycholoyl Coenzyme A + H2O => Chenodeoxycholate + CoA + H+ | cytoplasm | 3.1.2.27 | Acot6 or Acot3 or Baat | -
Chenodeoxycholate:CoA ligase (AMP-forming) Bile acid biosynthesis EC:6.2.1.7 | Chenodeoxycholate + ATP + CoA => AMP + Chenodeoxycholoyl Coenzyme A + Diphosphate | cytoplasm | 6.2.1.3, 6.2.1.7 | Slc27a5 | -
Bile Acid-CoA:Amino Acid N-Acyltransferase | Chenodeoxycholoyl Coenzyme A + Taurine <=> CoA + Taurochenodeoxycholate | cytoplasm | 2.3.1.65 | Baat | -
Taurochenodeoxycholic acid 6alpha-hydroxylase | NADPH + Oxygen + Taurochenodeoxycholate => H2O + NADP+ + Taurohyocholic acid; N-(3alpha,6alpha,7alpha-Trihydroxy-5beta-cholan-24-oyl)taurine | cytoplasm | - | Cyp3a25 or Cyp3a13 or Cyp3a16 or Cyp3a44 or Cyp3a11 or Cyp3a59 or Cyp3a57 or Cyp3a41b | -
Taurochenodeoxycholic acid sulfotransferase | 3'-Phosphoadenylyl Sulfate + Taurochenodeoxycholate => H+ + Adenosine 3,5-Bismonophosphate + Taurochenodeoxycholic acid 3-sulfate | cytoplasm | - | Sult2a1 or Sult2a6 or Sult2a5 or Sult2a3 or Sult2a4 | -
Formation of 7-Ketolithocholate | Chenodeoxycholate + H+ + NADPH + Oxygen => 7-Ketolithocholate + 2 H2O + NADP+ | cytoplasm | - | - | -
Formation of Ursodeoxycholate | 7-Ketolithocholate + H+ + NADPH => Ursodeoxycholate + NADP+ | cytoplasm | - | - | -
Formation of Ursodeoxycholyl Coa | Ursodeoxycholate + ATP + CoA => AMP + Diphosphate + Ursodeoxycholyl Coenzyme A | cytoplasm | - | - | -
Formation of Tauroursodeoxycholate | Taurine + Ursodeoxycholyl Coenzyme A => Tauroursodeoxycholate + CoA | cytoplasm | - | Baat | -
Transport of Bile Acid, Tauroursodeoxycholate, Active Transport | Tauroursodeoxycholate [cytoplasm] + ATP [cytoplasm] + H2O [cytoplasm] => Tauroursodeoxycholate [extracellular] + ADP [cytoplasm] + H+ [cytoplasm] + Orthophosphate [cytoplasm] | several | - | Abcb11 or Abcc3 | -
Tauroursodeoxycholic acid sulfotransferase | Tauroursodeoxycholate + 3'-Phosphoadenylyl Sulfate => H+ + Adenosine 3,5-Bismonophosphate + Tauroursodeoxycholic acid 3-sulfate | cytoplasm | - | Sult2a1 or Sult2a6 or Sult2a5 or Sult2a3 or Sult2a4 | -
Formation of Glycoursodeoxycholate | Glycine + Ursodeoxycholyl Coenzyme A => Glycoursodeoxycholate + CoA | cytoplasm | - | Baat | -
Transport of Bile Acid, Glycoursodeoxycholate, Active Transport | Glycoursodeoxycholate [cytoplasm] + ATP [cytoplasm] + H2O [cytoplasm] => Glycoursodeoxycholate [extracellular] + ADP [cytoplasm] + H+ [cytoplasm] + Orthophosphate [cytoplasm] | several | - | Abcb11 or Abcc3 | -
Glycoursodeoxycholic acid sulfotransferase | Glycoursodeoxycholate + 3'-Phosphoadenylyl Sulfate => Glycoursodeoxycholic acid 3-sulfate + H+ + Adenosine 3,5-Bismonophosphate | cytoplasm | - | Sult2a1 or Sult2a6 or Sult2a5 or Sult2a3 or Sult2a4 | -
Ursodeoxycholic acid sulfotransferase | Ursodeoxycholate + 3'-Phosphoadenylyl Sulfate => H+ + Adenosine 3,5-Bismonophosphate + Ursodeoxycholic acid 3-sulfate | cytoplasm | - | Sult2a1 or Sult2a6 or Sult2a5 or Sult2a3 or Sult2a4 | -
3-dehydro-chenodehydroxycholic acid formation | Chenodeoxycholate + H+ + NADPH + Oxygen => 3-Dehydrochenodeoxychollyc acid; 7oxo-3alpha-hydroxy-5beta-cholan-24-oic acid + 2 H2O + NADP+ | cytoplasm | - | Cyp3a25 or Cyp3a13 or Cyp3a16 or Cyp3a44 or Cyp3a11 or Cyp3a59 or Cyp3a57 or Cyp3a41b | -
UDP-Glucuronosyltransferase (UGT) cytosolic (chenodeoxycholic acid) | Chenodeoxycholate + Uridine-5'-Diphosphate-Glucuronate => Chenodeoxycholic acid-24glucuronide, CDCA-24G + Uridine Diphosphate | cytoplasm | - | Ugt1a2 or Ugt2a1 or Ugt2a3 | -
UDP-Glucuronosyltransferase (UGT) cytosolic (chenodeoxycholic acid) | Chenodeoxycholate + Uridine-5'-Diphosphate-Glucuronate => Chenodeoxycholic acid-3glucuronide, CDCA-3G + Uridine Diphosphate | cytoplasm | - | Ugt2b35 or Ugt2b36 or Ugt2a1 or Ugt2a3 | -
Chenodeoxycholic acid 6alpha-hydroxylase | Chenodeoxycholate + H+ + NADPH + Oxygen => H2O + Hyocholic acid; gamma-Muricholate + NADP+ | cytoplasm | - | Cyp3a25 or Cyp3a13 or Cyp3a16 or Cyp3a44 or Cyp3a11 or Cyp3a59 or Cyp3a57 or Cyp3a41b | -
UDP-Glucuronosyltransferase (UGT) cytosolic (hyocholic acid) | Hyocholic acid; gamma-Muricholate + Uridine-5'-Diphosphate-Glucuronate => Hyocholic acid-24glucuronide, HCA-24G + Uridine Diphosphate | cytoplasm | - | Ugt2b35 or Ugt2b36 or Ugt2a1 or Ugt2a3 | -
UDP-Glucuronosyltransferase (UGT) cytosolic (hyocholic acid) | Hyocholic acid; gamma-Muricholate + Uridine-5'-Diphosphate-Glucuronate => Hyocholic acid-6glucuronide, HCA-6G + Uridine Diphosphate | cytoplasm | - | Ugt2b38 or Ugt2b34 or Ugt2b37 or Ugt2b5 or Ugt2b36 or Ugt2b35 or Ugt2b1 | -
Palmitoyl Coenzyme A Hydrolase | H2O + Propanoyl Coenzyme A <=> CoA + H+ + Propionate | cytoplasm | - | Acot6 or Acot3 or Baat | -
Alcohol dehydrogenase Bile acid biosynthesis EC:1.1.1.1 | NAD+ + 5Beta-Cholestane-3Alpha,7Alpha,26-Triol <=> H+ + NADH + 3Alpha,7Alpha-Dihydroxy-5Beta-Cholestan-26-Al | cytoplasm | - | Adh1 or Adh6b or Adh7 or Adh5 or Adh4 | -
Cholestanetriol 26-Monooxygenase | H+ + NADPH + Oxygen + 5Beta-Cholestane-3Alpha,7Alpha-Diol => H2O + NADP+ + 5Beta-Cholestane-3Alpha,7Alpha,26-Triol | cytoplasm | - | Cyp27a1 | -
Cholesterol 25-hydroxylase | Cholesterol + H+ + NADPH + Oxygen => H2O + NADP+ + 25-Hydroxycholesterol | endoplasmic_reticulum | - | Ch25h | -
Oxysterol 7alpha-hydroxylase | H+ + NADPH + Oxygen + 25-Hydroxycholesterol => H2O + NADP+ + 7Alpha,25-Dihydroxycholesterol | endoplasmic_reticulum | 1.14.13.100 | Cyp7b1 | -
Cholest-5-ene-3beta,7alpha-diol:NAD+ 3-oxidoreductase Bile acid biosynthesis EC:1.1.1.181 | NADP+ + 25-Hydroxycholesterol <=> H+ + NADPH + 7Alpha-Hydroxycholest-4-En-3-One | endoplasmic_reticulum | - | Hsd3b7 | -
Sterol 12-alpha-hydroxylase | H+ + NADPH + Oxygen + 7Alpha-Hydroxycholest-4-En-3-One => H2O + NADP+ + 7Alpha,12Alpha-Dihydroxycholest-4-En-3-One | endoplasmic_reticulum | 1.14.13.95 | Cyp8b1 | -
Active transport | ATP [endoplasmic_reticulum] + H2O [endoplasmic_reticulum] + 7Alpha,12Alpha-Dihydroxycholest-4-En-3-One [endoplasmic_reticulum] => ADP [endoplasmic_reticulum] + H+ [endoplasmic_reticulum] + Orthophosphate [endoplasmic_reticulum] + 7Alpha,12Alpha-Dihydroxycholest-4-En-3-One [cytoplasm] | several | - | - | -
Aldo-keto reductase family 1, member D1 (delta 4-3-ketosteroid-5-beta-reductase) | H+ + NADPH + 7Alpha,12Alpha-Dihydroxycholest-4-En-3-One => NADP+ + 7Alpha,12Alpha-Dihydroxy-5Beta-Cholestan-3-One | cytoplasm | 1.3.99.6 | Akr1d1 | -
Aldo-keto reductase family 1, member C4 (chlordecone reductase; 3-alpha hydroxysteroid dehydrogenase, type I; dihydrodiol dehydrogenase 4) | H+ + NADH + 7Alpha,12Alpha-Dihydroxy-5Beta-Cholestan-3-One => NAD+ + 5Beta-Cholestane-3Alpha,7Alpha,12Alpha-Triol | cytoplasm | 1.1.1.50 | Akr1c6 | -
5Beta-Cholestane-3Alpha, 7Alpha, 12Alpha-Triol, NADPH:Oxygen Oxidoreductase (26-Hydroxylating) Bile Acid Biosynthesis | H+ + NADPH + Oxygen + 5Beta-Cholestane-3Alpha,7Alpha,12Alpha-Triol => H2O + NADP+ + 5Beta-Cholestane-3Alpha,7Alpha,12Alpha,26-Tetrol | cytoplasm | - | Cyp27a1 | -
RE2625 | NAD+ + 5Beta-Cholestane-3Alpha,7Alpha,12Alpha,26-Tetrol <=> 3Alpha,7Alpha,12Alpha-Trihydroxy-5Beta-Cholestan-27-Al + H+ + NADH | cytoplasm | - | - | -
RE2626 | 3Alpha,7Alpha,12Alpha-Trihydroxy-5Beta-Cholestan-27-Al + H2O + NADP+ <=> 2 H+ + NADPH + 3Alpha,7Alpha,12Alpha-Trihydroxy-5Beta-Cholestanoate | cytoplasm | - | - | -
Aldehyde Dehydrogenase (NAD+) | 2 H+ + NADH + 3Alpha,7Alpha,12Alpha-Trihydroxy-5Beta-Cholestanoate <=> 3Alpha,7Alpha,12Alpha-Trihydroxy-5Beta-Cholestan-27-Al + H2O + NAD+ | cytoplasm | - | Aldh9a1 or Aldh3a1 | -
RE3252 | 5Beta-Cholestane-3Alpha,7Alpha,12Alpha,27,27-Pentaol <=> 3Alpha,7Alpha,12Alpha-Trihydroxy-5Beta-Cholestan-27-Al + H2O | cytoplasm | - | - | -
Cholate Coenzyme A Ligase | ATP + CoA + 3Alpha,7Alpha,12Alpha-Trihydroxy-5Beta-Cholestanoate => AMP + (25R)-3Alpha,7Alpha,12Alpha-Trihydroxy-5Beta-Cholestan-26-Oyl Coenzyme A + Diphosphate | cytoplasm | - | Slc27a5 or Slc27a2 | -
RE3251 | H+ + NADPH + Oxygen + 5Beta-Cholestane-3Alpha,7Alpha,12Alpha,26-Tetrol => 5Beta-Cholestane-3Alpha,7Alpha,12Alpha,27,27-Pentaol + H2O + NADP+ | cytoplasm | - | - | -
3alpha,7alpha,12alpha-Trihydroxy-5beta-cholestane:NADP+ oxidoreductase (B-specific); 3alpha,7alpha,12alpha-Trihydroxy-5beta-cholestane:NADP+ oxidoreductase Bile acid biosynthesis EC:1.1.1.50 | NADP+ + 5Beta-Cholestane-3Alpha,7Alpha,12Alpha-Triol <=> H+ + NADPH + 7Alpha,12Alpha-Dihydroxy-5Beta-Cholestan-3-One | cytoplasm | - | Akr1c6 | -
Sterol 12-alpha-hydroxylase (nadh) | H+ + NADH + Oxygen + 7Alpha-Hydroxycholest-4-En-3-One => H2O + NAD+ + 7Alpha,12Alpha-Dihydroxycholest-4-En-3-One | endoplasmic_reticulum | - | Cyp8b1 | -
Hydroxy-delta-5-steroid dehydrogenase, 3 beta- and steroid delta-isomerase 7 | NAD+ + 20-Hydroxycholesterol <=> H+ + NADH + 7Alpha-Hydroxycholest-4-En-3-One | endoplasmic_reticulum | 1.1.1.181 | Hsd3b6 or Hsd3b1 or Hsd3b5 or Hsd3b3 or Hsd3b2 or Hsd3b4 or Hsd3b8 | -
RE2814 | NAD+ + 27-Hydroxycholesterol <=> H+ + NADH + 7Alpha-Hydroxycholest-4-En-3-One | endoplasmic_reticulum | - | - | -
5-beta-cholestane-3-alpha,7-alpha,12-alpha-triol 27-hydroxylase | H+ + NADPH + Oxygen + 5Beta-Cholestane-3Alpha,7Alpha,12Alpha-Triol => H2O + NADP+ + 5Beta-Cholestane-3Alpha,7Alpha,12Alpha,26-Tetrol | mitochondrion | 1.14.13.15 | Cyp27a1 | -
5-beta-cholestane-3-alpha,7-alpha,12-alpha-triol 27-hydroxylase | NADP+ + 5Beta-Cholestane-3Alpha,7Alpha,12Alpha,26-Tetrol => H+ + NADPH + 3Alpha,7Alpha,12Alpha-Trihydroxy-5Beta-Cholestan-26-Al | mitochondrion | - | Cyp27a1 | -
5-beta-cholestane-3-alpha,7-alpha,12-alpha-triol 27-hydroxylase | NADPH + Oxygen + 3Alpha,7Alpha,12Alpha-Trihydroxy-5Beta-Cholestan-26-Al => H2O + NADP+ + 3Alpha,7Alpha,12Alpha-Trihydroxy-5Beta-Cholestanoate | mitochondrion | 1.14.13.15 | Cyp27a1 | -
RE2626M | 3Alpha,7Alpha,12Alpha-Trihydroxy-5Beta-Cholestan-27-Al + H2O + NADP+ <=> 2 H+ + NADPH + 3Alpha,7Alpha,12Alpha-Trihydroxy-5Beta-Cholestanoate | mitochondrion | - | Cyp27a1 | -
Aldehyde Dehydrogenase (NAD+) | 2 H+ + NADH + 3Alpha,7Alpha,12Alpha-Trihydroxy-5Beta-Cholestanoate => 3Alpha,7Alpha,12Alpha-Trihydroxy-5Beta-Cholestan-27-Al + H2O + NAD+ | mitochondrion | - | Aldh2 or Aldh1b1 or Aldh7a1 | -
RE2625M | NAD+ + 5Beta-Cholestane-3Alpha,7Alpha,12Alpha,26-Tetrol <=> 3Alpha,7Alpha,12Alpha-Trihydroxy-5Beta-Cholestan-27-Al + H+ + NADH | mitochondrion | - | Cyp27a1 | -
Cholestanetriol 26-Monooxygenase | 3Alpha,7Alpha,12Alpha-Trihydroxy-5Beta-Cholestan-27-Al + H2O <=> 5Beta-Cholestane-3Alpha,7Alpha,12Alpha,27,27-Pentaol | mitochondrion | - | Cyp27a1 | -
RE3251 | H+ + NADPH + Oxygen + 5Beta-Cholestane-3Alpha,7Alpha,12Alpha,26-Tetrol => 5Beta-Cholestane-3Alpha,7Alpha,12Alpha,27,27-Pentaol + H2O + NADP+ | mitochondrion | - | Cyp27a1 | -
5-beta-cytochrome P450, family 27, subfamily A, polypeptide 1 | H+ + NADPH + Oxygen + 5Beta-Cholestane-3Alpha,7Alpha-Diol => H2O + NADP+ + 5Beta-Cholestane-3Alpha,7Alpha,26-Triol | mitochondrion | 1.14.13.15 | Cyp27a1 | -
5-beta-cytochrome P450, family 27, subfamily A, polypeptide 1 | H+ + NADPH + Oxygen + 5Beta-Cholestane-3Alpha,7Alpha,26-Triol => 2 H2O + NADP+ + 3Alpha,7Alpha-Dihydroxy-5Beta-Cholestan-26-Al | mitochondrion | - | Cyp27a1 | -
Cytochrome P450 27 | NADPH + Oxygen + 3Alpha,7Alpha-Dihydroxy-5Beta-Cholestan-26-Al => 3Alpha,7Alpha-Dihydroxy-5Beta-Cholestanate + H2O + NADP+ | mitochondrion | 1.14.13.15 | Cyp27a1 | -
RE1807 | H2O + NADP+ + 3Alpha,7Alpha-Dihydroxy-5Beta-Cholestan-26-Al <=> 3Alpha,7Alpha-Dihydroxy-5Beta-Cholestanate + 2 H+ + NADPH | mitochondrion | - | Cyp27a1 | -
RE1804M | NAD+ + 5Beta-Cholestane-3Alpha,7Alpha,26-Triol <=> H+ + NADH + 3Alpha,7Alpha-Dihydroxy-5Beta-Cholestan-26-Al | mitochondrion | - | Cyp27a1 | -
Cholestanetriol 26-Monooxygenase | NADP+ + 5Beta-Cholestane-3Alpha,7Alpha,26-Triol => H+ + NADPH + 3Alpha,7Alpha-Dihydroxy-5Beta-Cholestan-26-Al | mitochondrion | - | Cyp27a1 | -
Cytochrome P450 27 | Cholesterol + H+ + NADPH + Oxygen => H2O + NADP+ + 27-Hydroxycholesterol | mitochondrion | 1.14.13.15 | Cyp27a1 | -
RE2814 | NAD+ + 27-Hydroxycholesterol <=> H+ + NADH + 7Alpha-Hydroxycholest-4-En-3-One | mitochondrion | - | - | -
Steroid Delta-Isomerase | 20-Hydroxycholesterol + NAD+ <=> H+ + NADH + 7Alpha-Hydroxycholest-4-En-3-One | mitochondrion | - | Hsd3b6 or Hsd3b1 or Hsd3b5 or Hsd3b3 or Hsd3b2 or Hsd3b4 or Hsd3b8 | -
3Alpha-Hydroxysteroid 3-Dehydrogenase (Si-Specific) | 2 NADP+ + 5Beta-Cholestane-3Alpha,7Alpha-Diol <=> 2 H+ + 2 NADPH + 7Alpha-Hydroxycholest-4-En-3-One | mitochondrion | - | - | -
Cytochrome P450, family 46, subfamily A, polypeptide 1 | Cholesterol + H+ + NADPH + Oxygen => H2O + NADP+ + (24S)-24-Hydroxycholesterol | endoplasmic_reticulum | 1.14.13.98 | Cyp46a1 | -
Oxysterol 7-alpha-hydroxylase | H+ + NADPH + Oxygen + (24S)-24-Hydroxycholesterol => H2O + NADP+ + (24S)-7Alpha,24-Dihydroxycholesterol | endoplasmic_reticulum | 1.14.13.99 | Cyp39a1 | -
Cytochrome P450, family 7, subfamily A, polypeptide 1 | Cholesterol + H+ + NADPH + Oxygen => H2O + NADP+ + 20-Hydroxycholesterol | endoplasmic_reticulum | 1.14.13.17 | Cyp7a1 | -
Hydroxy-delta-5-steroid dehydrogenase, 3 beta- and steroid delta-isomerase 7 | NADP+ + 20-Hydroxycholesterol => H+ + NADPH + 7Alpha-Hydroxycholest-4-En-3-One | endoplasmic_reticulum | 1.1.1.181 | Hsd3b7 | -
Very-long-chain-fatty-acid-CoA ligase | ATP + CoA + 3Alpha,7Alpha-Dihydroxy-5Beta-Cholestanate => AMP + 3Alpha,7Alpha-Dihydroxy-5Beta-Cholestanoyl Coenzyme A + Diphosphate | peroxisome | 6.2.1.7 | Slc27a2 or Slc27a5 | -
Alpha-methylacyl-CoA racemase (reductase) | 3Alpha,7Alpha-Dihydroxy-5Beta-Cholestanoyl Coenzyme A + 0.5 Oxygen => 3Alpha,7Alpha-Dihydroxy-5Beta-Cholest-24-Enoyl Coenzyme A + H2O | peroxisome | - | Amacr | -
Acyl-Coenzyme A oxidase 2, branched chain | 3Alpha,7Alpha-Dihydroxy-5Beta-Cholest-24-Enoyl Coenzyme A + FADH2 + 0.5 Oxygen => FAD + 3Alpha,7Alpha,24-Trihydroxy-5Beta-Cholestanoyl Coenzyme A | peroxisome | - | Acox2 | -
Hydroxysteroid (17-Beta) Dehydrogenase 4 | 2 H+ + 2 NADPH + Oxygen + 3Alpha,7Alpha,24-Trihydroxy-5Beta-Cholestanoyl Coenzyme A => 3Alpha,7Alpha-Dihydroxy-5Beta-Cholest-24-Enoyl Coenzyme A + 3 H2O + 2 NADP+ | peroxisome | - | Hsd17b4 | -
Peroxisomal Thiolase 2 | 3 CO2 + 8 CoA + 7 3Alpha,7Alpha-Dihydroxy-5Beta-Cholest-24-Enoyl Coenzyme A + 2 H2O => 7 Chenodeoxyglycocholoyl Coenzyme A + 8 Propanoyl Coenzyme A | peroxisome | - | Scp2 | -
Bile acid Coenzyme A: amino acid N-acyltransferase | Chenodeoxyglycocholoyl Coenzyme A + Glycine => CoA + Glycochenodeoxycholate | peroxisome | 2.3.1.65 | Baat | -
Propanoyl Coenzyme A:Acetyl Coenzyme A C-Acyltransferase Bile Acid Biosynthesis | Chenodeoxycholoyl Coenzyme A + Propanoyl Coenzyme A + 4 Hydrogen atom => CoA + 3Alpha,7Alpha-Dihydroxy-5Beta-Cholestanoyl Coenzyme A + H2O | peroxisome | - | (Acaa2 and Hadhb) or (Hadhb and Acaa1b) | -
Peroxisomal thiolase 2 | CoA + 3Alpha,7Alpha-Dihydroxy-5Beta-Cholestanoyl Coenzyme A + Oxygen => Chenodeoxycholoyl Coenzyme A + H2O + Propanoyl Coenzyme A | peroxisome | - | Scp2 | -
Bile acid Coenzyme A: amino acid N-acyltransferase | Chenodeoxycholoyl Coenzyme A + Glycine => CoA + Glycochenodeoxycholate | peroxisome | - | Baat | -
Bile acid Coenzyme A: amino acid N-acyltransferase | Chenodeoxycholoyl Coenzyme A + Taurine <=> CoA + Taurochenodeoxycholate | peroxisome | 2.3.1.65 | Baat | -
3Alpha, 7Alpha, 12Alpha-Trihydroxy-5Beta-Cholest-24-Enoyl Coenzyme A Hydratase | 3Alpha,7Alpha-Dihydroxy-5Beta-Cholest-24-Enoyl Coenzyme A + H2O => 3Alpha,7Alpha,24-Trihydroxy-5Beta-Cholestanoyl Coenzyme A | peroxisome | - | Hsd17b4 | -
Very-long-chain-fatty-acid-CoA ligase | ATP + CoA + 3Alpha,7Alpha-Dihydroxy-5Beta-Cholestanate => AMP + 3Alpha,7Alpha-Dihydroxy-5Beta-Cholestanoyl Coenzyme A + Diphosphate | endoplasmic_reticulum | 6.2.1.7 | Slc27a2 or Slc27a5 | -
Very-long-chain-fatty-acid-CoA ligase | ATP + CoA + 3Alpha,7Alpha,12Alpha-Trihydroxy-5Beta-Cholestanoate => AMP + (25R)-3Alpha,7Alpha,12Alpha-Trihydroxy-5Beta-Cholestan-26-Oyl Coenzyme A + Diphosphate | peroxisome | 6.2.1.7 | Slc27a2 | -
Alpha-methylacyl-CoA racemase | (25R)-3Alpha,7Alpha,12Alpha-Trihydroxy-5Beta-Cholestan-26-Oyl Coenzyme A => (25S)-3Alpha,7Alpha,12Alpha-Trihydroxy-5Beta-Cholestan-26-Oyl Coenzyme A | peroxisome | - | Amacr | -
Acyl-Coenzyme A oxidase 2, branched chain | (25S)-3Alpha,7Alpha,12Alpha-Trihydroxy-5Beta-Cholestan-26-Oyl Coenzyme A + FADH2 + Oxygen => 3Alpha,7Alpha,12Alpha-Trihydroxy-5Beta-Cholest-24-Enoyl Coenzyme A + FAD + 2 H2O | peroxisome | - | Acox2 | -
Hydroxysteroid (17-beta) dehydrogenase 4 | 3Alpha,7Alpha,12Alpha-Trihydroxy-5Beta-Cholest-24-Enoyl Coenzyme A + H+ + NADPH + Oxygen => 3A,7A,12A-Trihydroxy-5B-24-Oxocholestanoyl Coenzyme A + H2O + NADP+ | peroxisome | - | Hsd17b4 | -
Peroxisomal thiolase 2 | 3A,7A,12A-Trihydroxy-5B-24-Oxocholestanoyl Coenzyme A + CoA => Choloyl Coenzyme A + Propanoyl Coenzyme A | peroxisome | 2.3.1.176 | Scp2 | -
Bile acid Coenzyme A: amino acid N-acyltransferase | Choloyl Coenzyme A + Glycine => CoA + Glycocholate | peroxisome | 2.3.1.65 | Baat | -
Bile acid Coenzyme A: amino acid N-acyltransferase | Choloyl Coenzyme A + Taurine => CoA + Taurocholic acid | peroxisome | 2.3.1.65 | Baat | -
Palmitoyl Coenzyme A Hydrolase | Choloyl Coenzyme A + H2O <=> Cholate + CoA + H+ | peroxisome | - | Acot8 or Acot4 or Baat | -
(24R,25R)-3alpha,7alpha,12alpha,24-tetrahydroxy-5beta-cholestanoyl- CoA hydro-lyase Bile acid biosynthesis EC:4.2.1.107 | 3Alpha,7Alpha,12Alpha-Trihydroxy-5Beta-Cholest-24-Enoyl Coenzyme A + H2O => (24R,25R)-3Alpha,7Alpha,12Alpha,24-Tetrahydroxy-5Beta-Cholestan-26-Oyl Coenzyme A | peroxisome | - | Hsd17b4 | -
Hydroxysteroid (17-beta) dehydrogenase 4 Bile acid biosynthesis EC:1.1.1.35 | (24R,25R)-3Alpha,7Alpha,12Alpha,24-Tetrahydroxy-5Beta-Cholestan-26-Oyl Coenzyme A + NAD+ => 3A,7A,12A-Trihydroxy-5B-24-Oxocholestanoyl Coenzyme A + H+ + NADH | peroxisome | - | Hsd17b4 | -
Acyl-Coenzyme A dehydrogenase family, member 9 Bile acid biosynthesis EC:1.3.3.6 | (25R)-3Alpha,7Alpha,12Alpha-Trihydroxy-5Beta-Cholestan-26-Oyl Coenzyme A + Oxygen => 3Alpha,7Alpha,12Alpha-Trihydroxy-5Beta-Cholest-24-Enoyl Coenzyme A + Hydrogen Peroxide | peroxisome | - | Acad9 | -
Very-long-chain-fatty-acid-CoA ligase | ATP + CoA + 3Alpha,7Alpha,12Alpha-Trihydroxy-5Beta-Cholestanoate => AMP + (25R)-3Alpha,7Alpha,12Alpha-Trihydroxy-5Beta-Cholestan-26-Oyl Coenzyme A + Diphosphate | endoplasmic_reticulum | 6.2.1.7 | Slc27a2 | -
GMP synthase | ATP + Ammonium + Xanthylic Acid => AMP + Guanosine-5'-Monophosphate + 2 H+ + Diphosphate | cytoplasm | 6.3.5.2 | Gmps | -
Cholate:CoA ligase (AMP-forming) Bile acid biosynthesis EC:6.2.1.7 | ATP + Cholate + CoA => AMP + Choloyl Coenzyme A + Diphosphate | endoplasmic_reticulum | - | Slc27a5 | -
Choloyl-CoA:glycine N-choloyltransferase Bile acid biosynthesis / Taurine and hypotaurine metabolism EC:2.3.1.65 | Choloyl Coenzyme A + Glycine <=> CoA + Glycocholate | cytoplasm | 2.3.1.65 | Baat | -
Glycocholic acid sulfotransferase | Glycocholate + 3'-Phosphoadenylyl Sulfate => Glycocholic acid 3-sulfate + H+ + Adenosine 3,5-Bismonophosphate | cytoplasm | - | Sult2a1 or Sult2a6 or Sult2a5 or Sult2a3 or Sult2a4 | -
Choloyl-CoA:glycine N-choloyltransferase Bile acid biosynthesis / Taurine and hypotaurine metabolism EC:2.3.1.65 | Choloyl Coenzyme A + Taurine <=> CoA + Taurocholic acid | cytoplasm | 2.3.1.65 | Baat | -
Taurocholic acid sulfotransferase | 3'-Phosphoadenylyl Sulfate + Taurocholic acid => H+ + Adenosine 3,5-Bismonophosphate + Taurocholic acid 3-sulfate | cytoplasm | - | Sult2a1 or Sult2a6 or Sult2a5 or Sult2a3 or Sult2a4 | -
Chenodeoxycholate:CoA ligase (AMP-forming) Bile acid biosynthesis EC:6.2.1.7 | Chenodeoxycholate + ATP + CoA => AMP + Chenodeoxycholoyl Coenzyme A + Diphosphate | endoplasmic_reticulum | 6.2.1.3, 6.2.1.7 | Slc27a5 or Slc27a2 | -
Palmitoyl Coenzyme A Hydrolase | Choloyl Coenzyme A + H2O => Cholate + CoA + H+ | cytoplasm | - | Acot6 or Acot3 or Baat or Acot8 | -
RE2112 | Cholate + H2O + NADP+ => Deoxycholate + H+ + NADPH + Oxygen | cytoplasm | - | - | -
Cholate- Coenzyme A Ligase | ATP + CoA + Deoxycholate => Deoxycholoyl Coenzyme A + AMP + Diphosphate | cytoplasm | - | - | -
Bile Acid-CoA:Amino Acid N-Acyltransferase | Deoxycholoyl Coenzyme A + Taurine <=> CoA + H+ + Taurodeoxycholic Acid | cytoplasm | - | Baat | -
Taurodeoxycholic acid sulfotransferase | 3'-Phosphoadenylyl Sulfate + Taurodeoxycholic Acid => H+ + Adenosine 3,5-Bismonophosphate + Taurodeoxycholic acid 3-sulfate | cytoplasm | - | Sult2a1 or Sult2a6 or Sult2a5 or Sult2a3 or Sult2a4 | -
Glycodeoxycholate Amidohydrolase | Deoxycholate + Glycine + H+ <=> Glycodeoxycholic Acid + H2O | cytoplasm | - | - | -
Glycodeoxycholic acid sulfotransferase | Glycodeoxycholic Acid + 3'-Phosphoadenylyl Sulfate => Glycodeoxycholic acid 3-sulfate + H+ + Adenosine 3,5-Bismonophosphate | cytoplasm | - | Sult2a1 or Sult2a6 or Sult2a5 or Sult2a3 or Sult2a4 | -
3-dehydro-deoxycholic acid formation | Deoxycholate + H+ + NADPH + Oxygen => 3-dehydro-Deoxycholate + 2 H2O + NADP+ | cytoplasm | - | Cyp3a25 or Cyp3a13 or Cyp3a16 or Cyp3a44 or Cyp3a11 or Cyp3a59 or Cyp3a57 or Cyp3a41b | -
UDP-Glucuronosyltransferase (UGT) cytosolic (deoxycholic acid) | Deoxycholate + Uridine-5'-Diphosphate-Glucuronate => Deoxycholic acid-24glucuronide, CDA-24G + Uridine Diphosphate | cytoplasm | - | Ugt2b35 or Ugt2b36 or Ugt2a1 | -
UDP-Glucuronosyltransferase (UGT) cytosolic (deoxycholic acid) | Deoxycholate + Uridine-5'-Diphosphate-Glucuronate => Deoxycholic acid-3glucuronide, CDA-3G + Uridine Diphosphate | cytoplasm | - | Ugt2b35 or Ugt2b36 or Ugt2a1 | -
Deoxycholic acid sulfotransferase | Deoxycholate + 3'-Phosphoadenylyl Sulfate => Deoxycholic acid 3-sulfate + H+ + Adenosine 3,5-Bismonophosphate | cytoplasm | - | Sult2a1 or Sult2a6 or Sult2a5 or Sult2a3 or Sult2a4 | -
3-dehydrocholic acid formation | Cholate + H+ + NADPH + Oxygen => 3-Dehydrocholic acid; 3oxo-7alpha,12alpha-Dihydroxy-5beta-cholan-24-oic acid + 2 H2O + NADP+ | cytoplasm | - | Cyp3a25 or Cyp3a13 or Cyp3a16 or Cyp3a44 or Cyp3a11 or Cyp3a59 or Cyp3a57 or Cyp3a41b | -
UDP-Glucuronosyltransferase (UGT) cytosolic (cholic acid) | Cholate + Uridine-5'-Diphosphate-Glucuronate => Cholic acid-24glucuronide, CA-24G + Uridine Diphosphate | cytoplasm | - | Ugt2a1 | -
Cholic acid sulfotransferase | Cholate + 3'-Phosphoadenylyl Sulfate => Cholic acid 3-sulfate + H+ + Adenosine 3,5-Bismonophosphate | cytoplasm | - | Sult2a1 or Sult2a6 or Sult2a5 or Sult2a3 or Sult2a4 | -
RE2112R | Cholate + H2O + NADP+ => Deoxycholate + H+ + NADPH + Oxygen | endoplasmic_reticulum | - | Cyp7a1 | -
Cholate- Coenzyme A Ligase | ATP + CoA + Deoxycholate => Deoxycholoyl Coenzyme A + AMP + Diphosphate | endoplasmic_reticulum | - | Slc27a5 | -
UDP-Glucuronosyltransferase (UGT) ER (deoxycholic acid) | Deoxycholate + Uridine-5'-Diphosphate-Glucuronate => Deoxycholic acid-24glucuronide, CDA-24G + Uridine Diphosphate | endoplasmic_reticulum | - | Ugt2b35 or Ugt2b36 or Ugt2a1 | -
UDP-Glucuronosyltransferase (UGT) ER (deoxycholic acid) | Deoxycholate + Uridine-5'-Diphosphate-Glucuronate => Deoxycholic acid-3glucuronide, CDA-3G + Uridine Diphosphate | endoplasmic_reticulum | - | Ugt2b35 or Ugt2b36 or Ugt2a1 | -
RE2636 | Lithocholate + H+ + NADPH + Oxygen => Deoxycholate + H2O + NADP+ | cytoplasm | - | - | -
RE2636 | Lithocholate + H+ + NADPH + Oxygen => Deoxycholate + H2O + NADP+ | endoplasmic_reticulum | - | Cyp8b1 | -
Bile Acid-CoA:Amino Acid N-Acyltransferase | Lithocholate + ATP + Taurine => Taurolithocholate + AMP + H+ + Diphosphate | cytoplasm | - | Baat | -
Taurolithocholic Acid 3-Sulfate | Taurolithocholate + 3'-Phosphoadenylyl Sulfate => Sulfotaurolithocholate + H+ + Adenosine 3,5-Bismonophosphate | cytoplasm | - | Sult2a1 or Sult2a6 or Sult2a5 or Sult2a3 or Sult2a4 | -
Bile Acid-CoA:Amino Acid N-Acyltransferase | Lithocholate + ATP + Taurine => Taurolithocholate + AMP + H+ + Diphosphate | peroxisome | - | Baat | -
Bile Acid-CoA:Amino Acid N-Acyltransferase | Lithocholate + ATP + Glycine => Glycolithocholate + AMP + H+ + Diphosphate | cytoplasm | - | Baat | -
Formation of Sulfoglycolithocholate | Glycolithocholate + 3'-Phosphoadenylyl Sulfate => Sulfoglycolithocholate + H+ + Adenosine 3,5-Bismonophosphate | cytoplasm | - | Sult2a1 or Sult2a6 or Sult2a5 or Sult2a3 or Sult2a4 | -
Steryl-Sulfatase | Sulfoglycolithocholate + H2O => Glycolithocholate + H+ + Sulfate | cytoplasm | - | Sts | -
Propanoyl Coenzyme A C-Acyltransferase | 3A,7A,12A-Trihydroxy-5B-24-Oxocholestanoyl Coenzyme A + CoA => Choloyl Coenzyme A + Propanoyl Coenzyme A | mitochondrion | - | Acaa1b or Scp2 or Myo5b | -
Palmitoyl Coenzyme A Hydrolase | Choloyl Coenzyme A + H2O <=> Cholate + CoA + H+ | mitochondrion | - | Acot2 or Acot7 | -
Palmitoyl Coenzyme A Hydrolase | H2O + Propanoyl Coenzyme A => CoA + H+ + Propionate | mitochondrion | - | Acot2 or Acot7 | -
Cholesterol 24-Hydroxylase | Cholesterol + H+ + NADPH + Oxygen => H2O + NADP+ + (24S)-24-Hydroxycholesterol | cytoplasm | - | Cyp46a1 | -
24-Hydroxycholesterol 7Alpha-Hydroxylase | H+ + NADPH + Oxygen + (24S)-24-Hydroxycholesterol => H2O + NADP+ + (24S)-7Alpha,24-Dihydroxycholesterol | cytoplasm | - | Cyp39a1 | -
Cholest-5-Ene-3Beta, 7Alpha-Diol 3Beta-Dehydrogenase | NAD+ + (24S)-7Alpha,24-Dihydroxycholesterol => 7Alpha,24-Dihydroxycholest-4-En-3-One + H+ + NADH | cytoplasm | - | Hsd3b7 | -
7Alpha-Hydroxycholest-4-En-3-One 12Alpha-Hydroxylase | 7Alpha,24-Dihydroxycholest-4-En-3-One + H+ + NADPH + Oxygen => 4-Cholesten-7',12',24-Triol-3-One + H2O + NADP+ | cytoplasm | - | Cyp8b1 | -
Delta4-3-Oxosteroid 5Beta-Reductase | 4-Cholesten-7',12',24-Triol-3-One + H+ + NADPH => 7Alpha,24-Dihydroxy-5Beta-Cholestan-3-One + NADP+ | cytoplasm | - | Akr1d1 | -
3Alpha-Hydroxysteroid 3-Dehydrogenase (Si-Specific) | 7Alpha,24-Dihydroxy-5Beta-Cholestan-3-One + H+ + NADPH => 5Beta-Cholestan-3Alpha,7Alpha,12Alpha,24(S)-Tetrol + NADP+ | cytoplasm | - | Akr1c6 | -
Delta4-3-Oxosteroid 5Beta-Reductase | 7Alpha,24-Dihydroxycholest-4-En-3-One + H+ + NADPH => 7Alpha,24Alpha-Dihydroxy-5Beta-Cholestan-3-One + NADP+ | cytoplasm | - | Akr1d1 | -
3Alpha-Hydroxysteroid 3-Dehydrogenase (Si-Specific) | 7Alpha,24Alpha-Dihydroxy-5Beta-Cholestan-3-One + H+ + NADPH => 5Beta-Cholestane-3Alpha,7Alpha,24-Triol + NADP+ | cytoplasm | - | Akr1c6 | -
Cholestanetriol 26-Monooxygenase | 5Beta-Cholestan-3Alpha,7Alpha,12Alpha,24(S)-Tetrol + H+ + NADPH + 0.5 Oxygen => 5Beta-Cholestan-3Alpha,7Alpha,12Alpha,24(S),27-Pentol + H2O + NADP+ | mitochondrion | - | Cyp27a1 | -
Cholestanetriol 26-Monooxygenase | 5Beta-Cholestan-3Alpha,7Alpha,12Alpha,24(S),27-Pentol + NADP+ => 3Alpha,7Alpha,12Alpha,24-Tetrahydroxy-5Beta-Cholestan-26-Al + H+ + NADPH | mitochondrion | - | Cyp27a1 | -
Cholestanetriol 26-Monooxygenase | 3Alpha,7Alpha,12Alpha,24-Tetrahydroxy-5Beta-Cholestan-26-Al + NADPH + Oxygen => 3Alpha,7Alpha,12Alpha-Trihydroxy-5Beta-Cholestanoate + H2O + NADP+ | mitochondrion | - | Cyp27a1 | -
Cholestanetriol 26-Monooxygenase | 5Beta-Cholestane-3Alpha,7Alpha,24-Triol + H+ + NADPH + Oxygen => 5Beta-Cholestane-3Alpha,7Alpha,24,26-Tetrol + H2O + NADP+ | mitochondrion | - | Cyp27a1 | -
Cholestanetriol 26-Monooxygenase | 5Beta-Cholestane-3Alpha,7Alpha,24,26-Tetrol + H+ + NADPH + Oxygen => 3Alpha,7Alpha,24-Trihydroxy-5Beta-Cholestan-26-Al + 2 H2O + NADP+ | mitochondrion | - | Cyp27a1 | -
Cholestanetriol 26-Monooxygenase | 3Alpha,7Alpha,24-Trihydroxy-5Beta-Cholestan-26-Al + NADPH + Oxygen => 3,7,24THCA + H2O + NADP+ | mitochondrion | - | Cyp27a1 | -
Cholate Coenzyme A Ligase | TetraHCA + ATP + CoA + Oxygen => 25(R)Tetrahca Coenzyme A + AMP + H2O + Diphosphate | cytoplasm | - | Slc27a5 or Slc27a2 | -
Cholate Coenzyme A Ligase | 3,7,24THCA + ATP + CoA + H+ + Hydroxide Ion => 3,7,24Thca Coenzyme A + AMP + H2O + Diphosphate | cytoplasm | - | Slc27a5 or Slc27a2 | -
Alpha-Methylacyl Coenzyme A Racemase | 25(R)Tetrahca Coenzyme A => (24R,25R)-3Alpha,7Alpha,12Alpha,24-Tetrahydroxy-5Beta-Cholestan-26-Oyl Coenzyme A | peroxisome | - | Amacr | -
Alpha-Methylacyl Coenzyme A Racemase | 3,7,24Thca Coenzyme A => 3Alpha,7Alpha,24-Trihydroxy-5Beta-Cholestanoyl Coenzyme A | peroxisome | - | Amacr | -
Cholestanetriol 26-Monooxygenase | Cholesterol + H+ + NADPH + Oxygen => 27-Hydroxycholesterol + H2O + NADP+ | mitochondrion | - | Cyp27a1 | -
25/26-Hydroxycholesterol 7Alpha-Hydroxylase | 27-Hydroxycholesterol + H+ + NADPH + Oxygen => H2O + NADP+ + 7Alpha,27-Dihydroxycholesterol | cytoplasm | - | Cyp7b1 | -
Cholest-5-Ene-3Beta, 7Alpha-Diol 3Beta-Dehydrogenase | NAD+ + 7Alpha,27-Dihydroxycholesterol => 7Alpha,26-Dihydroxycholest-4-En-3-One + H+ + NADH | cytoplasm | - | Hsd3b7 | -
7Alpha-Hydroxycholest-4-En-3-One 12Alpha-Hydroxylase | 7Alpha,26-Dihydroxycholest-4-En-3-One + H+ + NADPH + Oxygen => 7Alpha,12Alpha,26-Trihydroxycholest-4-En-3-One + H2O + NADP+ | cytoplasm | - | Cyp8b1 | -
Delta4-3-Oxosteroid 5Beta-Reductase | 7Alpha,12Alpha,26-Trihydroxycholest-4-En-3-One + H+ + NADPH => 5Beta-Cholestan-7Alpha,12Alpha,27-Triol-3-One + NADP+ | cytoplasm | - | Akr1d1 | -
3Alpha-Hydroxysteroid 3-Dehydrogenase (Si-Specific) | 5Beta-Cholestan-7Alpha,12Alpha,27-Triol-3-One + H+ + NADPH => NADP+ + 5Beta-Cholestane-3Alpha,7Alpha,12Alpha,26-Tetrol | cytoplasm | - | Akr1c6 | -
Delta4-3-Oxosteroid 5Beta-Reductase | 7Alpha,26-Dihydroxycholest-4-En-3-One + H+ + NADPH => 7Alpha,26-Dihydroxy-5Beta-Cholestan-3-One + NADP+ | cytoplasm | - | Akr1d1 | -
3Alpha-Hydroxysteroid 3-Dehydrogenase (Si-Specific) | 7Alpha,26-Dihydroxy-5Beta-Cholestan-3-One + H+ + NADPH => NADP+ + 5Beta-Cholestane-3Alpha,7Alpha,26-Triol | cytoplasm | - | Akr1c6 | -
Cholesterol 25-Hydroxylase | Cholesterol + H+ + NADPH + Oxygen => 20-Hydroxycholesterol + H2O + NADP+ | endoplasmic_reticulum | - | Ch25h | -
3Beta-Hydroxy-Delta5-Steroid Dehydrogenase | 20-Hydroxycholesterol + NAD+ => H+ + NADH + 7Alpha-Hydroxycholest-4-En-3-One | endoplasmic_reticulum | - | Hsd3b6 or Hsd3b1 or Hsd3b5 or Hsd3b3 or Hsd3b2 or Hsd3b4 or Hsd3b8 | -
Cholesterol 25-Hydroxylase | Cholesterol + H+ + NADPH + Oxygen => H2O + NADP+ + 27-Hydroxycholesterol | endoplasmic_reticulum | - | Ch25h | -
Oxysterol 7alpha-hydroxylase | H+ + NADPH + Oxygen + 27-Hydroxycholesterol => H2O + NADP+ + 7Alpha,27-Dihydroxycholesterol | endoplasmic_reticulum | 1.14.13.17 | Cyp7b1 | -
Cholesterol 25-Hydroxylase | Cholesterol + H+ + NADPH + Oxygen => H2O + NADP+ + 27-Hydroxycholesterol | cytoplasm | - | Ch25h | -
RE1803 | H+ + NADPH + Oxygen + 27-Hydroxycholesterol => H2O + NADP+ + 7Alpha,27-Dihydroxycholesterol | cytoplasm | 1.14.13.17 | - | -
Lithocholic acid 1beta-hydroxylase | Lithocholate + 2 H+ + NADPH + Oxygen => Hyodesoxycholic Acid + H2O + NADP+ | cytoplasm | - | Cyp3a25 or Cyp3a13 or Cyp3a16 or Cyp3a44 or Cyp3a11 or Cyp3a59 or Cyp3a57 or Cyp3a41b | -
UDP-Glucuronosyltransferase (UGT) cytosolic (hyodeoxycholic acid) | Hyodesoxycholic Acid + Uridine-5'-Diphosphate-Glucuronate => H+ + Hyodeoxycholic acid-24glucuronide, HDCA-24G + Uridine Diphosphate | cytoplasm | - | Ugt1a2 or Ugt2a1 or Ugt2a3 | -
UDP-Glucuronosyltransferase (UGT) cytosolic (hyodeoxycholic acid) | Hyodesoxycholic Acid + Uridine-5'-Diphosphate-Glucuronate => H+ + Hyodeoxycholic acid-6glucuronide, HDCA-6G + Uridine Diphosphate | cytoplasm | - | Ugt2b38 or Ugt2b34 or Ugt2b37 or Ugt2b5 or Ugt2b36 or Ugt2b35 or Ugt2b1 or Ugt2a1 or Ugt2a3 | -
Alpha-Methylacyl Coenzyme A Racemase | (25R)-3Alpha,7Alpha,12Alpha-Trihydroxy-5Beta-Cholestan-26-Oyl Coenzyme A => (25S)-3Alpha,7Alpha,12Alpha-Trihydroxy-5Beta-Cholestan-26-Oyl Coenzyme A | mitochondrion | - | Amacr | -
Acyl Coenzyme A Oxidase | (25S)-3Alpha,7Alpha,12Alpha-Trihydroxy-5Beta-Cholestan-26-Oyl Coenzyme A + Oxygen => 3Alpha,7Alpha,12Alpha-Trihydroxy-5Beta-Cholest-24-Enoyl Coenzyme A + Hydrogen Peroxide | mitochondrion | - | Acox3 or Acox1 | -
3-dehydro-lithocholic acid formation | Lithocholate + H+ + NADPH + Oxygen => 3-dehydro-Lithocholate + 2 H2O + NADP+ | cytoplasm | - | Cyp3a25 or Cyp3a13 or Cyp3a16 or Cyp3a44 or Cyp3a11 or Cyp3a59 or Cyp3a57 or Cyp3a41b | -
UDP-Glucuronosyltransferase (UGT) (cholic acid) | Cholate + Uridine-5'-Diphosphate-Glucuronate => Cholic acid-24glucuronide, CA-24G + Uridine Diphosphate | endoplasmic_reticulum | - | Ugt2a1 | -
UDP-Glucuronosyltransferase (UGT) (chenodeoxycholic acid) | Chenodeoxycholate + Uridine-5'-Diphosphate-Glucuronate => Chenodeoxycholic acid-24glucuronide, CDCA-24G + Uridine Diphosphate | endoplasmic_reticulum | - | Ugt1a2 or Ugt2a1 or Ugt2a3 | -
UDP-Glucuronosyltransferase (UGT) ER (chenodeoxycholic acid) | Chenodeoxycholate + Uridine-5'-Diphosphate-Glucuronate => Chenodeoxycholic acid-3glucuronide, CDCA-3G + Uridine Diphosphate | endoplasmic_reticulum | - | Ugt2b35 or Ugt2b36 or Ugt2a1 or Ugt2a3 | -
UDP-Glucuronosyltransferase (UGT) (hyocholic acid) | Hyocholic acid; gamma-Muricholate + Uridine-5'-Diphosphate-Glucuronate => Hyocholic acid-24glucuronide, HCA-24G + Uridine Diphosphate | endoplasmic_reticulum | - | Ugt2b35 or Ugt2b36 or Ugt2a1 or Ugt2a3 | -
UDP-Glucuronosyltransferase (UGT) ER (hyocholic acid) | Hyocholic acid; gamma-Muricholate + Uridine-5'-Diphosphate-Glucuronate => Hyocholic acid-6glucuronide, HCA-6G + Uridine Diphosphate | endoplasmic_reticulum | - | Ugt2b38 or Ugt2b34 or Ugt2b37 or Ugt2b5 or Ugt2b36 or Ugt2b35 or Ugt2b1 | -
UDP-Glucuronosyltransferase (UGT) (hyodeoxycholic acid) | Hyodesoxycholic Acid + Uridine-5'-Diphosphate-Glucuronate => H+ + Hyodeoxycholic acid-24glucuronide, HDCA-24G + Uridine Diphosphate | endoplasmic_reticulum | - | Ugt1a2 or Ugt2a1 or Ugt2a3 | -
UDP-Glucuronosyltransferase (UGT) ER (hyodeoxycholic acid) | Hyodesoxycholic Acid + Uridine-5'-Diphosphate-Glucuronate => H+ + Hyodeoxycholic acid-6glucuronide, HDCA-6G + Uridine Diphosphate | endoplasmic_reticulum | - | Ugt2b38 or Ugt2b34 or Ugt2b37 or Ugt2b5 or Ugt2b36 or Ugt2b35 or Ugt2b1 or Ugt2a1 or Ugt2a3 | -
UDP-Glucuronosyltransferase (UGT) cytosolic (lithocholic acid) | Lithocholate + Uridine-5'-Diphosphate-Glucuronate => Lithocholic acid-24glucuronide, CDCA-24G + Uridine Diphosphate | cytoplasm | - | Ugt1a2 or Ugt2b35 or Ugt2b36 or Ugt2a1 or Ugt2a3 | -
UDP-Glucuronosyltransferase (UGT) ER (lithocholic acid) | Lithocholate + Uridine-5'-Diphosphate-Glucuronate => Lithocholic acid-24glucuronide, CDCA-24G + Uridine Diphosphate | endoplasmic_reticulum | - | Ugt1a2 or Ugt2b35 or Ugt2b36 or Ugt2a1 or Ugt2a3 | -
UDP-Glucuronosyltransferase (UGT) cytosolic (lithocholic acid) | Lithocholate + Uridine-5'-Diphosphate-Glucuronate => Lithocholic acid-3glucuronide, CDCA-3G + Uridine Diphosphate | cytoplasm | - | Ugt2b35 or Ugt2b36 or Ugt2a1 or Ugt2a3 | -
UDP-Glucuronosyltransferase (UGT) ER (lithocholic acid) | Lithocholate + Uridine-5'-Diphosphate-Glucuronate => Lithocholic acid-3glucuronide, CDCA-3G + Uridine Diphosphate | endoplasmic_reticulum | - | Ugt2b35 or Ugt2b36 or Ugt2a1 or Ugt2a3 | -
Lithocholic acid sulfotransferase | Lithocholate + 3'-Phosphoadenylyl Sulfate => H+ + Lithocholic acid 3-sulfate + Adenosine 3,5-Bismonophosphate | cytoplasm | - | Sult2a1 or Sult2a6 or Sult2a5 or Sult2a3 or Sult2a4 | -

Genes: Acox2, Akr1c6, Akr1d1, Amacr, Baat, Ch25h, Hsd17b4, Hsd3b7, Cyp27a1, Cyp39a1, Cyp46a1, Cyp7a1, Cyp7b1, Cyp8b1, Scp2, Slc27a2, Slc27a5, Gmps, Aldh3a2, Aldh2, Aldh1b1, Aldh9a1, Aldh7a1, Acaa2, Hadhb, Acaa1b, Acad9, Adh1, Adh6b, Adh7, Adh5, Adh4, Hsd3b6, Hsd3b1, Hsd3b5, Hsd3b3, Hsd3b2, Hsd3b4, Hsd3b8, Acot6, Acot3, Acot8, Acot2, Acot7, Acot4, Aldh3a1, Sult2a1, Sult2a6, Sult2a5, Sult2a3, Sult2a4, Abcb11, Abcc3, Acox3, Acox1, Myo5b, Cyp3a25, Cyp3a13, Cyp3a16, Cyp3a44, Cyp3a11, Cyp3a59, Cyp3a57, Cyp3a41b, Sts, Ugt2a1, Ugt1a2, Ugt2a3, Ugt2b35, Ugt2b36, Ugt2b38, Ugt2b34, Ugt2b37, Ugt2b5, Ugt2b1